A KEGG organism pathway
Organism: Clostridioides difficile R20291 (Prokaryotes > Bacteria > Clostridia > Clostridioides)
Projected from a reference pathway through KEGG orthologs, so not all of it need apply to this organism.

Reaction sequence 1 (genes listed for only part of it):
1. GTP => 2,5-Diamino-6-(5-phospho-D-ribosylamino)pyrimidin-4(3H)-one. GTP + 4 H2O <=> Formate + 2,5-Diamino-6-(5-phospho-D-ribosylamino)pyrimidin-4(3H)-one + 2 Orthophosphate (R00425, EC 3.5.4.25). Catalysed by 3,4-dihydroxy 2-butanone 4-phosphate synthase / GTP cyclohydrolase II: ribA (CDR20291_1596).
2. 2,5-Diamino-6-(5-phospho-D-ribosylamino)pyrimidin-4(3H)-one => 5-Amino-6-(5'-phosphoribosylamino)uracil. 2,5-Diamino-6-(5-phospho-D-ribosylamino)pyrimidin-4(3H)-one + H2O <=> 5-Amino-6-(5'-phosphoribosylamino)uracil + Ammonia (R03459, EC 3.5.4.26). Catalysed by diaminohydroxyphosphoribosylaminopyrimidine deaminase / 5-amino-6-(5-phosphoribosylamino)uracil reductase: ribD (CDR20291_1598).
3. 5-Amino-6-(5'-phosphoribosylamino)uracil => 5-Amino-6-(5'-phospho-D-ribitylamino)uracil. 5-Amino-6-(5'-phospho-D-ribitylamino)uracil + NADP+ <=> 5-Amino-6-(5'-phosphoribosylamino)uracil + NADPH + H+ (R03458, EC 1.1.1.193). Catalysed by diaminohydroxyphosphoribosylaminopyrimidine deaminase / 5-amino-6-(5-phosphoribosylamino)uracil reductase: ribD.
4. 5-Amino-6-(5'-phospho-D-ribitylamino)uracil => 5-Amino-6-(1-D-ribitylamino)uracil. Reaction R07280. No gene is listed for this step.
5. New starting compound: D-Ribulose 5-phosphate => L-3,4-Dihydroxybutan-2-one 4-phosphate. D-Ribulose 5-phosphate <=> L-3,4-Dihydroxybutan-2-one 4-phosphate + Formate (R07281, EC 4.1.99.12). Catalysed by 3,4-dihydroxy 2-butanone 4-phosphate synthase / GTP cyclohydrolase II: ribA.
6. 5-Amino-6-(1-D-ribitylamino)uracil + L-3,4-Dihydroxybutan-2-one 4-phosphate => 6,7-Dimethyl-8-(D-ribityl)lumazine. 5-Amino-6-(1-D-ribitylamino)uracil + L-3,4-Dihydroxybutan-2-one 4-phosphate <=> 6,7-Dimethyl-8-(D-ribityl)lumazine + 2 H2O + Orthophosphate (R04457, EC 2.5.1.78). Catalysed by 6,7-dimethyl-8-ribityllumazine synthase: ribH (CDR20291_1595).
7. 6,7-Dimethyl-8-(D-ribityl)lumazine => Riboflavin. 2 6,7-Dimethyl-8-(D-ribityl)lumazine <=> Riboflavin + 5-Amino-6-(1-D-ribitylamino)uracil (R00066, EC 2.5.1.9). Catalysed by riboflavin synthase: ribB (CDR20291_1597).
8. Riboflavin => FMN. ATP + Riboflavin <=> ADP + FMN (R00549, EC 2.7.1.26). Catalysed by riboflavin kinase / FMN adenylyltransferase: ribC (CDR20291_1155).
9. FMN => FAD. ATP + FMN <=> Diphosphate + FAD (R00161, EC 2.7.7.2). Catalysed by riboflavin kinase / FMN adenylyltransferase: ribC.

Further reactions:
Dimethylallyl diphosphate => Dimethylallyl phosphate. Dimethylallyl diphosphate + H2O <=> Dimethylallyl phosphate + Orthophosphate (R12896, EC 3.6.1.-). Catalysed by ADP-ribose diphosphatase: nudF (CDR20291_1058), CDR20291_1660.
Prenol => Dimethylallyl phosphate. Prenol + ATP <=> Dimethylallyl phosphate + ADP (R12897, EC 2.7.1.-). Catalysed by hydroxyethylthiazole kinase: thiK (CDR20291_1498).

This pathway is Riboflavin metabolism - Clostridioides difficile R20291.
KEGG pathway cdl00740
Class: Metabolism > Metabolism of cofactors and vitamins
